Andres (Talon-Jost/SynCom): L-threonine degradation III (to methylglyoxal)
Organism: an organism or community that the file does not name
7 reactions and 2 genes.

reaction | equation | compartment | EC | gene rule | PMID
L-Threonine:NAD+ oxidoreductase | NAD + L-Threonine => H+ + NADH + L-2-Amino-acetoacetate | cytosol | 1.1.1.103 | gnl_DSMZ_unitig_0_quiver_consensus_5508686_5507667 | -
Tyramine:oxygen oxidoreductase(deaminating)(flavin-containing) | H2O + O2 + Tyramine => H2O2 + NH3 + 4-Hydroxyphenylacetaldehyde | cytosol | 1.4.3.4, 1.4.3.9 | gnl_DSMZ_unitig_0_quiver_consensus_1566758_1568098 | -
Aminoacetone:oxygen oxidoreductase(deaminating)(flavin-containing) | H2O + O2 + Aminoacetone => H2O2 + NH3 + 2-Oxopropanal | cytosol | 1.4.3.4, 1.4.3.9 | gnl_DSMZ_unitig_0_quiver_consensus_1566758_1568098 | -
Phenethylamine:oxygen oxidoreductase (deaminating) | H2O + O2 + Phenethylamine => H2O2 + NH3 + alpha-Tolualdehyde | cytosol | 1.4.3.4, 1.4.3.9 | gnl_DSMZ_unitig_0_quiver_consensus_1566758_1568098 | -
primary-amine oxidase | H2O + O2 + 1,3-Propanediamine => H2O2 + NH3 + 3-Aminopropanal | cytosol | 1.4.3.22 | - | -
4-(2-Aminoethyl)-1,2-benzenediol:oxygen oxidoreductase(deaminating)(flavin-containing) | H2O + O2 + Dopamine => H2O2 + NH3 + Protocatechuatealdehyde | cytosol | 1.4.3.4, 1.4.3.9 | gnl_DSMZ_unitig_0_quiver_consensus_1566758_1568098 | -
rxn03639 | H2O + O2 + N-Methylputrescine => H2O2 + NH3 + 4-Methylaminobutanal | cytosol | 1.4.3.22 | - | -

Genes: gnl_DSMZ_unitig_0_quiver_consensus_5508686_5507667, gnl_DSMZ_unitig_0_quiver_consensus_1566758_1568098